KBase model GCF_000012605.1: Reactions with no subsystem (part 1 of 2)
Organism: Hydrogenovibrio crunogenus XCL-2
197 reactions and 160 genes.

reaction | equation | compartment | EC | gene rule | PMID
rxn00973_c0: citrate hydroxymutase | Citrate ⇌ Isocitrate | cytosol | 4.2.1.3 | TCR_RS05935 | -
rxn05063_c0: carbamate hydro-lyase | H2O + Cyanate → Carbamate | cytosol | 4.2.1.104 | TCR_RS00210 | -
rxn05457_c0: [Acyl-carrier-protein] acetyltransferase | CoA + Myristoyl-ACP ⇌ Myristoyl-CoA + ACP | cytosol | - | TCR_RS03695 | -
rxn10203_c0: myristoyl-glycerol-3-phosphate O-acyltransferase | Glycerol-3-phosphate + Myristoyl-CoA → CoA + 1-tetradecanoyl-sn-glycerol 3-phosphate | cytosol | 2.3.1.15 | TCR_RS09465 and TCR_RS03685 | -
rxn10212_c0: myristoyl-1-acylglycerol-3-phosphate O-acyltransferase | H+ + Myristoyl-CoA + 1-tetradecanoyl-sn-glycerol 3-phosphate → CoA + 1,2-ditetradecanoyl-sn-glycerol 3-phosphate | cytosol | 2.3.1.51 | TCR_RS01825 | -
rxn05459_c0: stearyl-ACP:[acyl-carrier-protein] transferase | CoA + H+ + Octodecanoyl-ACP ⇌ strcoa + ACP | cytosol | 2.3.1.3 | TCR_RS03695 | -
rxn10213_c0: stearoyl-1-acylglycerol-3-phosphate O-acyltransferase | H+ + strcoa + 1-octadecanoyl-sn-glycerol 3-phosphate → CoA + 1,2-dioctadecanoyl-sn-glycerol 3-phosphate | cytosol | 2.3.1.51 | TCR_RS01825 | -
rxn05453_c0: 13-methyl-tetra-decanoyl-ACP:[acyl-carrier-protein] transferase | CoA + 2 H+ + 13-methyl-tetra-decanoyl-ACP ⇌ fa3coa + ACP | cytosol | 2.3.1.0 | TCR_RS03695 | -
rxn10208_c0: isopentadecanoyl-glycerol-3-phosphate O-acyltransferase | Glycerol-3-phosphate + fa3coa → CoA + 1-isopentadecanoyl-sn-glycerol 3-phosphate | cytosol | 2.3.1.15 | TCR_RS09465 and TCR_RS03685 | -
rxn10217_c0: isopentadecanoyl-1-acylglycerol-3-phosphate O-acyltransferase | fa3coa + 1-isopentadecanoyl-sn-glycerol 3-phosphate → CoA + H+ + 1,2-diisopentadecanoyl-sn-glycerol 3-phosphate | cytosol | 2.3.1.51 | TCR_RS01825 | -
rxn10256_c0: isopentadecanoyl-Diacylglycerol kinase | ATP + 1,2-Diisopentadecanoyl-sn-glycerol ⇌ ADP + 1,2-diisopentadecanoyl-sn-glycerol 3-phosphate | cytosol | 2.7.1.107 | TCR_RS08365 | -
rxn10223_c0: isopentadecanoyl-phosphatidate cytidylyltransferase | CTP + 1,2-diisopentadecanoyl-sn-glycerol 3-phosphate ⇌ PPi + H+ + CDP-1,2-diisopentadecanoylglycerol | cytosol | 2.7.7.41 | TCR_RS06675 | -
rxn10262_c0: isopentadecanoyl-CDPdiacylglycerol:sn-glycerol-3-phosphate 3-phosphatidyltransferase | Glycerol-3-phosphate + CDP-1,2-diisopentadecanoylglycerol ⇌ CMP + Diisopentadecanoylphosphatidylglycerophosphate | cytosol | 2.7.8.5 | TCR_RS05955 | -
rxn10268_c0: isopentadecanoyl-Phosphatidylglycerophosphate phosphohydrolase | H2O + Diisopentadecanoylphosphatidylglycerophosphate → Phosphate + H+ + Diisopentadecanoylphosphatidylglycerol | cytosol | 3.1.3.27 | TCR_RS04775 | -
rxn10340_c0: isopentadecanoyl-cardiolipin synthase | 2 Diisopentadecanoylphosphatidylglycerol ⇌ Glycerol + Isopentadecanoylcardiolipin (B. subtilis) | cytosol | - | TCR_RS04870 | -
rxn10336_c0: stearoyl-cardiolipin synthase | 2 Phosphatidylglycerol dioctadecanoyl ⇌ Glycerol + Stearoylcardiolipin (B. subtilis) | cytosol | - | TCR_RS04870 | -
rxn10337_c0: isoheptadecanoyl-cardiolipin synthase | 2 Diisoheptadecanoylphosphatidylglycerol ⇌ Glycerol + Isoheptadecanoylcardiolipin (B. subtilis) | cytosol | - | TCR_RS04870 | -
rxn10338_c0: anteisoheptadecanoyl-cardiolipin synthase | 2 Dianteisoheptadecanoylphosphatidylglycerol ⇌ Glycerol + Anteisoheptadecanoylcardiolipin (B. subtilis) | cytosol | - | TCR_RS04870 | -
rxn10335_c0: myristoyl-cardiolipin synthase | 2 Phosphatidylglycerol ditetradecanoyl ⇌ Glycerol + Myristoylcardiolipin (B. subtilis) | cytosol | - | TCR_RS04870 | -
rxn10342_c0: isohexadecanoyl-cardiolipin synthase | 2 Diisohexadecanoylphosphatidylglycerol ⇌ Glycerol + Isohexadecanoylcardiolipin (B. subtilis) | cytosol | - | TCR_RS04870 | -
rxn10334_c0: palmitoyl-cardiolipin synthase | 2 Phosphatidylglycerol dihexadecanoyl ⇌ Glycerol + Palmitoylcardiolipin (B. subtilis) | cytosol | - | TCR_RS04870 | -
rxn10339_c0: isotetradecanoyl-cardiolipin synthase | 2 Diisotetradecanoylphosphatidylglycerol ⇌ Glycerol + Isotetradecanoylcardiolipin (B. subtilis) | cytosol | - | TCR_RS04870 | -
rxn10341_c0: anteisopentadecanoyl-cardiolipin synthase | 2 Dianteisopentadecanoylphosphatidylglycerol ⇌ Glycerol + Anteisopentadecanoylcardiolipin (B. subtilis) | cytosol | - | TCR_RS04870 | -
bio1_biomass: GramNegativeBiomass auto biomass | 35.5403 H2O + 40.1102 ATP + 0.00309647 NAD + 0.00309647 NADP + 0.00309647 CoA + 0.00309647 FAD + 0.00309647 Pyridoxal phosphate + 0.00309647 S-Adenosyl-L-methionine + 0.219088 L-Glutamate + 0.00309647 Heme + 0.00309647 Mn2+ + 0.50987 Glycine + 0.00309647 Zn2+ + 0.427934 L-Alanine + 0.135407 GTP + 0.285438 L-Lysine + 0.200831 L-Aspartate + 0.00309647 GSH + 0.00309647 Sulfate + 0.246697 L-Arginine + 0.0841036 CTP + 0.219088 L-Glutamine + 0.179456 L-Serine + 0.00309647 TPP + 0.00309647 Cu2+ + 0.127801 L-Methionine + 0.0908319 UTP + 0.00309647 Ca2+ + 0.0472019 L-Tryptophan + 0.154519 L-Phenylalanine + 0.120677 L-Tyrosine + 0.0761465 L-Cysteine + 0.00309647 Tetrahydrofolate + 0.00309647 Cl- + 0.375389 L-Leucine + 0.0182328 dATP + 0.00309647 Putrescine + 0.0792636 L-Histidine + 0.184355 L-Proline + 0.200831 L-Asparagine + 0.00309647 Co2+ + 0.352233 L-Valine + 0.211073 L-Threonine + 0.00309647 Calomide + 0.00309647 10-Formyltetrahydrofolate + 0.00309647 K+ + 0.00309647 Riboflavin + 0.0138108 dGTP + 0.00309647 Mg + 0.00309647 Spermidine + 0.241799 L-Isoleucine + 0.00309647 5-Methyltetrahydrofolate + 0.0138108 dCTP + 0.0182328 TTP + 0.00309647 Siroheme + 0.0250106 Bactoprenyl diphosphate + 0.00309647 Fe2+ + 0.00309647 fe3 + 0.00309647 ACP + 0.00309647 2-Demethylmenaquinone 8 + 0.0250106 core oligosaccharide lipid A + 0.00309647 Menaquinone 8 + 0.010648 phosphatidylethanolamine dioctadecanoyl + 0.010648 Phosphatidylglycerol dioctadecanoyl + 0.00309647 Ubiquinone-8 + 0.0250106 Peptidoglycan polymer (n subunits) + 0.010648 Diisoheptadecanoylphosphatidylethanolamine + 0.010648 Dianteisoheptadecanoylphosphatidylethanolamine + 0.010648 Diisoheptadecanoylphosphatidylglycerol + 0.010648 Dianteisoheptadecanoylphosphatidylglycerol + 0.010648 Stearoylcardiolipin (B. subtilis) + 0.010648 Isoheptadecanoylcardiolipin (B. subtilis) + 0.010648 Anteisoheptadecanoylcardiolipin (B. subtilis) + Protein biosynthesis + DNA replication + RNA transcription → 40 ADP + 39.9969 Phosphate + 0.484605 PPi + 40 H+ + 0.00309647 Dimethylbenzimidazole + 0.00309647 Cobinamide + Biomass + 0.00309647 apo-ACP + 0.0250106 Peptidoglycan polymer (n-1 subunits) | cytosol | - | - | -
rxn10199_c0: Peptidoglycan subunit synthesis | Undecaprenyl-diphospho-N-acetylmuramoyl--N-acetylglucosamine-L-ala-D-glu-meso-2-6-diaminopimeloyl-D-ala-D-ala + Peptidoglycan polymer (n-1 subunits) ⇌ Bactoprenyl diphosphate + Peptidoglycan polymer (n subunits) | cytosol | - | TCR_RS10750 | -
rxn10229_c0: isopentadecanoyl-CDPdiacylglycerol-serine O-phosphatidyltransferase | L-Serine + CDP-1,2-diisopentadecanoylglycerol → CMP + 2 H+ + Diisopentadecanoylphosphatidylserine | cytosol | 2.7.8.8 | TCR_RS03140 | -
rxn05358_c0: 2-methylbutanoyl-CoA:[acyl-carrier-protein] transferase | 2-Methylbutyryl-CoA + ACP ⇌ CoA + H+ + 2-methylbutyryl-ACP | cytosol | 2.3.1.0 | TCR_RS03695 | -
rxn05359_c0: 4-methyl-3-oxo-hexanoyl-ACP:malonyl-[acyl-carrier-protein] C-acyltransferase (decarboxylating) | Malonyl-acyl-carrierprotein- + 2-methylbutyryl-ACP → CO2 + ACP + 4-methyl-3-oxo-hexanoyl-ACP | cytosol | 2.3.1.0 | TCR_RS03690 and TCR_RS03710 | -
rxn05408_c0: 2-methylpropionyl-CoA:[acyl-carrier-protein] transferase | Isobutyryl-CoA + ACP ⇌ CoA + H+ + isobutyryl-ACP | cytosol | 2.3.1.0 | TCR_RS03695 | -
rxn05409_c0: 2-methylpropionyl-ACP:malonyl-[acyl-carrier-protein] C-acyltransferase (decarboxylating) | Malonyl-acyl-carrierprotein- + isobutyryl-ACP → CO2 + ACP + 4-methyl-3-oxo-pentanoyl-ACP | cytosol | 2.3.1.0 | TCR_RS03690 and TCR_RS03710 | -
rxn05452_c0: 14-methyl-hexa-decanoyl-ACP:[acyl-carrier-protein] transferase | CoA + 2 H+ + 14-methyl-hexa-decanoyl-ACP ⇌ fa12coa + ACP | cytosol | 2.3.1.0 | TCR_RS03695 | -
rxn10215_c0: anteisoheptadecanoyl-1-acylglycerol-3-phosphate O-acyltransferase | fa12coa + 1-anteisoheptadecanoyl-sn-glycerol 3-phosphate → CoA + H+ + 1,2-dianteisoheptadecanoyl-sn-glycerol 3-phosphate | cytosol | 2.3.1.51 | TCR_RS01825 | -
rxn10254_c0: anteisoheptadecanoyl-Diacylglycerol kinase | ATP + 1,2-Dianteisoheptadecanoyl-sn-glycerol ⇌ ADP + 1,2-dianteisoheptadecanoyl-sn-glycerol 3-phosphate | cytosol | 2.7.1.107 | TCR_RS08365 | -
rxn10221_c0: anteisoheptadecanoyl-phosphatidate cytidylyltransferase | CTP + 1,2-dianteisoheptadecanoyl-sn-glycerol 3-phosphate ⇌ PPi + H+ + CDP-1,2-dianteisoheptadecanoylglycerol | cytosol | 2.7.7.41 | TCR_RS06675 | -
rxn10227_c0: anteisoheptadecanoyl-CDPdiacylglycerol-serine O-phosphatidyltransferase | L-Serine + CDP-1,2-dianteisoheptadecanoylglycerol → CMP + 2 H+ + Dianteisoheptadecanoylphosphatidylserine | cytosol | 2.7.8.8 | TCR_RS03140 | -
rxn10233_c0: anteisoheptadecanoyl-phosphatidylserine decarboxylase | 2 H+ + Dianteisoheptadecanoylphosphatidylserine → CO2 + Dianteisoheptadecanoylphosphatidylethanolamine | cytosol | 4.1.1.65 | - | -
rxn10260_c0: anteisoheptadecanoyl-CDPdiacylglycerol:sn-glycerol-3-phosphate 3-phosphatidyltransferase | Glycerol-3-phosphate + CDP-1,2-dianteisoheptadecanoylglycerol ⇌ CMP + Dianteisoheptadecanoylphosphatidylglycerophosphate | cytosol | 2.7.8.5 | TCR_RS05955 | -
rxn10266_c0: anteisoheptadecanoyl-Phosphatidylglycerophosphate phosphohydrolase | H2O + Dianteisoheptadecanoylphosphatidylglycerophosphate → Phosphate + H+ + Dianteisoheptadecanoylphosphatidylglycerol | cytosol | 3.1.3.27 | TCR_RS04775 | -
rxn10206_c0: anteisoheptadecanoyl-glycerol-3-phosphate O-acyltransferase | Glycerol-3-phosphate + fa12coa → CoA + 1-anteisoheptadecanoyl-sn-glycerol 3-phosphate | cytosol | 2.3.1.15 | TCR_RS09465 and TCR_RS03685 | -
rxn05451_c0: 12-methyl-tetra-decanoyl-ACP:[acyl-carrier-protein] transferase | CoA + 2 H+ + 12-methyl-tetra-decanoyl-ACP ⇌ fa4coa + ACP | cytosol | 2.3.1.0 | TCR_RS03695 | -
rxn10209_c0: anteisopentadecanoyl-glycerol-3-phosphate O-acyltransferase | Glycerol-3-phosphate + fa4coa → CoA + 1-anteisopentadecanoyl-sn-glycerol 3-phosphate | cytosol | 2.3.1.15 | TCR_RS09465 and TCR_RS03685 | -
rxn10218_c0: anteisopentadecanoyl-1-acylglycerol-3-phosphate O-acyltransferase | fa4coa + 1-anteisopentadecanoyl-sn-glycerol 3-phosphate → CoA + H+ + 1,2-dianteisopentadecanoyl-sn-glycerol 3-phosphate | cytosol | 2.3.1.51 | TCR_RS01825 | -
rxn10224_c0: anteisopentadecanoyl-phosphatidate cytidylyltransferase | CTP + 1,2-dianteisopentadecanoyl-sn-glycerol 3-phosphate ⇌ PPi + H+ + CDP-1,2-dianteisopentadecanoylglycerol | cytosol | 2.7.7.41 | TCR_RS06675 | -
rxn10230_c0: anteisopentadecanoyl-CDPdiacylglycerol-serine O-phosphatidyltransferase | L-Serine + CDP-1,2-dianteisopentadecanoylglycerol → CMP + 2 H+ + Dianteisopentadecanoylphosphatidylserine | cytosol | 2.7.8.8 | TCR_RS03140 | -
rxn10263_c0: anteisopentadecanoyl-CDPdiacylglycerol:sn-glycerol-3-phosphate 3-phosphatidyltransferase | Glycerol-3-phosphate + CDP-1,2-dianteisopentadecanoylglycerol ⇌ CMP + Dianteisopentadecanoylphosphatidylglycerophosphate | cytosol | 2.7.8.5 | TCR_RS05955 | -
rxn10269_c0: anteisopentadecanoyl-Phosphatidylglycerophosphate phosphohydrolase | H2O + Dianteisopentadecanoylphosphatidylglycerophosphate → Phosphate + H+ + Dianteisopentadecanoylphosphatidylglycerol | cytosol | 3.1.3.27 | TCR_RS04775 | -
rxn10257_c0: anteisopentadecanoyl-Diacylglycerol kinase | ATP + 1,2-Dianteisopentadecanoyl-sn-glycerol ⇌ ADP + 1,2-dianteisopentadecanoyl-sn-glycerol 3-phosphate | cytosol | 2.7.1.107 | TCR_RS08365 | -
rxn05455_c0: 12-methyl-tridecanoyl-ACP:[acyl-carrier-protein] transferase | CoA + 2 H+ + 12-methyl-tridecanoyl-ACP ⇌ fa1coa + ACP | cytosol | 2.3.1.0 | TCR_RS03695 | -
rxn10216_c0: isotetradecanoyl-1-acylglycerol-3-phosphate O-acyltransferase | fa1coa + 1-isotetradecanoyl-sn-glycerol 3-phosphate → CoA + H+ + 1,2-diisotetradecanoyl-sn-glycerol 3-phosphate | cytosol | 2.3.1.51 | TCR_RS01825 | -
rxn10222_c0: isotetradecanoyl-phosphatidate cytidylyltransferase | CTP + 1,2-diisotetradecanoyl-sn-glycerol 3-phosphate ⇌ PPi + H+ + CDP-1,2-diisotetradecanoylglycerol | cytosol | 2.7.7.41 | TCR_RS06675 | -
rxn10228_c0: isotetradecanoyl-CDPdiacylglycerol-serine O-phosphatidyltransferase | L-Serine + CDP-1,2-diisotetradecanoylglycerol → CMP + 2 H+ + Diisotetradecanoylphosphatidylserine | cytosol | 2.7.8.8 | TCR_RS03140 | -
rxn10261_c0: isotetradecanoyl-CDPdiacylglycerol:sn-glycerol-3-phosphate 3-phosphatidyltransferase | Glycerol-3-phosphate + CDP-1,2-diisotetradecanoylglycerol ⇌ CMP + Diisotetradecanoylphosphatidylglycerophosphate | cytosol | 2.7.8.5 | TCR_RS05955 | -
rxn10267_c0: isotetradecanoyl-Phosphatidylglycerophosphate phosphohydrolase | H2O + Diisotetradecanoylphosphatidylglycerophosphate → Phosphate + H+ + Diisotetradecanoylphosphatidylglycerol | cytosol | 3.1.3.27 | TCR_RS04775 | -
rxn10255_c0: isotetradecanoyl-Diacylglycerol kinase | ATP + 1,2-Diisotetradecanoyl-sn-glycerol ⇌ ADP + 1,2-diisotetradecanoyl-sn-glycerol 3-phosphate | cytosol | 2.7.1.107 | TCR_RS08365 | -
rxn10207_c0: isotetradecanoyl-glycerol-3-phosphate O-acyltransferase | Glycerol-3-phosphate + fa1coa → CoA + 1-isotetradecanoyl-sn-glycerol 3-phosphate | cytosol | 2.3.1.15 | TCR_RS09465 and TCR_RS03685 | -
rxn05454_c0: 15-methyl-hexa-decanoyl-ACP:[acyl-carrier-protein] transferase | CoA + 2 H+ + 15-methyl-hexa-decanoyl-ACP ⇌ fa11coa + ACP | cytosol | 2.3.1.0 | TCR_RS03695 | -
rxn10205_c0: isoheptadecanoyl-glycerol-3-phosphate O-acyltransferase | Glycerol-3-phosphate + fa11coa → CoA + 1-isoheptadecanoyl-sn-glycerol 3-phosphate | cytosol | 2.3.1.15 | TCR_RS09465 and TCR_RS03685 | -
rxn10214_c0: isoheptadecanoyl-1-acylglycerol-3-phosphate O-acyltransferase | fa11coa + 1-isoheptadecanoyl-sn-glycerol 3-phosphate → CoA + H+ + 1,2-diisoheptadecanoyl-sn-glycerol 3-phosphate | cytosol | 2.3.1.51 | TCR_RS01825 | -
rxn10253_c0: isoheptadecanoyl-Diacylglycerol kinase | ATP + 1,2-Diisoheptadecanoyl-sn-glycerol ⇌ ADP + 1,2-diisoheptadecanoyl-sn-glycerol 3-phosphate | cytosol | 2.7.1.107 | TCR_RS08365 | -
rxn10220_c0: isoheptadecanoyl-phosphatidate cytidylyltransferase | CTP + 1,2-diisoheptadecanoyl-sn-glycerol 3-phosphate ⇌ PPi + H+ + CDP-1,2-diisoheptadecanoylglycerol | cytosol | 2.7.7.41 | TCR_RS06675 | -
rxn10226_c0: isoheptadecanoyl-CDPdiacylglycerol-serine O-phosphatidyltransferase | L-Serine + CDP-1,2-diisoheptadecanoylglycerol → CMP + 2 H+ + Diisoheptadecanoylphosphatidylserine | cytosol | 2.7.8.8 | TCR_RS03140 | -
rxn10232_c0: isoheptadecanoyl-phosphatidylserine decarboxylase | 2 H+ + Diisoheptadecanoylphosphatidylserine → CO2 + Diisoheptadecanoylphosphatidylethanolamine | cytosol | 4.1.1.65 | - | -
rxn10259_c0: isoheptadecanoyl-CDPdiacylglycerol:sn-glycerol-3-phosphate 3-phosphatidyltransferase | Glycerol-3-phosphate + CDP-1,2-diisoheptadecanoylglycerol ⇌ CMP + Diisoheptadecanoylphosphatidylglycerophosphate | cytosol | 2.7.8.5 | TCR_RS05955 | -
rxn10265_c0: isoheptadecanoyl-Phosphatidylglycerophosphate phosphohydrolase | H2O + Diisoheptadecanoylphosphatidylglycerophosphate → Phosphate + H+ + Diisoheptadecanoylphosphatidylglycerol | cytosol | 3.1.3.27 | TCR_RS04775 | -
rxn05456_c0: 14-methyl-pentadecanoyl-ACP:[acyl-carrier-protein] transferase | CoA + 2 H+ + 14-methyl-pentadecanoyl-ACP ⇌ fa6coa + ACP | cytosol | 2.3.1.0 | TCR_RS03695 | -
rxn10219_c0: isohexadecanoyl-1-acylglycerol-3-phosphate O-acyltransferase | fa6coa + 1-isohexadecanoyl-sn-glycerol 3-phosphate → CoA + H+ + 1,2-diisohexadecanoyl-sn-glycerol 3-phosphate | cytosol | 2.3.1.51 | TCR_RS01825 | -
rxn10225_c0: isohexadecanoyl-phosphatidate cytidylyltransferase | CTP + 1,2-diisohexadecanoyl-sn-glycerol 3-phosphate ⇌ PPi + H+ + CDP-1,2-diisohexadecanoylglycerol | cytosol | 2.7.7.41 | TCR_RS06675 | -
rxn10231_c0: isohexadecanoyl-CDPdiacylglycerol-serine O-phosphatidyltransferase | L-Serine + CDP-1,2-diisohexadecanoylglycerol → CMP + 2 H+ + Diisohexadecanoylphosphatidylserine | cytosol | 2.7.8.8 | TCR_RS03140 | -
rxn10264_c0: isohexadecanoyl-CDPdiacylglycerol:sn-glycerol-3-phosphate 3-phosphatidyltransferase | Glycerol-3-phosphate + CDP-1,2-diisohexadecanoylglycerol ⇌ CMP + Diisohexadecanoylphosphatidylglycerophosphate | cytosol | 2.7.8.5 | TCR_RS05955 | -
rxn10270_c0: isohexadecanoyl-Phosphatidylglycerophosphate phosphohydrolase | H2O + Diisohexadecanoylphosphatidylglycerophosphate → Phosphate + H+ + Diisohexadecanoylphosphatidylglycerol | cytosol | 3.1.3.27 | TCR_RS04775 | -
rxn10258_c0: isohexadecanoyl-Diacylglycerol kinase | ATP + 1,2-Diisohexadecanoyl-sn-glycerol ⇌ ADP + 1,2-diisohexadecanoyl-sn-glycerol 3-phosphate | cytosol | 2.7.1.107 | TCR_RS08365 | -
rxn10210_c0: isohexadecanoyl-glycerol-3-phosphate O-acyltransferase | Glycerol-3-phosphate + fa6coa → CoA + 1-isohexadecanoyl-sn-glycerol 3-phosphate | cytosol | 2.3.1.15 | TCR_RS09465 and TCR_RS03685 | -
rxn05383_c0: 3-methylbutanoyl-CoA:[acyl-carrier-protein] transferase | Isovaleryl-CoA + ACP ⇌ CoA + H+ + isovaleryl-ACP | cytosol | 2.3.1.0 | TCR_RS03695 | -
rxn05384_c0: 3-methylbutanoyl-ACP:malonyl-[acyl-carrier-protein] C-acyltransferase (decarboxylating) | Malonyl-acyl-carrierprotein- + isovaleryl-ACP → CO2 + ACP + 5-methyl-3-oxo-hexanoyl-ACP | cytosol | 2.3.1.0 | TCR_RS03690 and TCR_RS03710 | -
rxn05385_c0: 5-methyl-3-oxo-hexanoyl-ACP:NADP+ oxidoreductase | NADPH + H+ + 5-methyl-3-oxo-hexanoyl-ACP ⇌ NADP + 5-methyl-3-hydroxy-hexanoyl-ACP | cytosol | 1.1.1.0 | TCR_RS04935 and TCR_RS03700 | -
rxn05386_c0: 5-methyl-3-hydroxy-hexanoyl-ACP hydro-lyase | 5-methyl-3-hydroxy-hexanoyl-ACP → H2O + 5-methyl-trans-hex-2-enoyl-ACP | cytosol | 4.2.1.0 | - | -
rxn05439_c0: 5-methyl-trans-hex-2-enoyl-ACP:NAD+ oxidoreductase (A-specific) | NADH + H+ + 5-methyl-trans-hex-2-enoyl-ACP → NAD + 5-methyl-hexanoyl-ACP | cytosol | 1.3.1.0 | TCR_RS06165 | -
rxn05388_c0: 5-methyl-hexanoyl-ACP:malonyl-[acyl-carrier-protein] C-acyltransferase (decarboxylating) | Malonyl-acyl-carrierprotein- + 5-methyl-hexanoyl-ACP → CO2 + ACP + 7-methyl-3-oxo-octanoyl-ACP | cytosol | 2.3.1.0 | TCR_RS03690 and TCR_RS03710 | -
rxn05389_c0: 7-methyl-3-oxo-octanoyl-ACP:NADP+ oxidoreductase | NADPH + H+ + 7-methyl-3-oxo-octanoyl-ACP ⇌ NADP + 7-methyl-3-hydroxy-octanoyl-ACP | cytosol | 1.1.1.0 | TCR_RS04935 and TCR_RS03700 | -
rxn05390_c0: 7-methyl-3-hydroxy-octanoyl-ACP hydro-lyase | 7-methyl-3-hydroxy-octanoyl-ACP → H2O + 7-methyl-trans-oct-2-enoyl-ACP | cytosol | 4.2.1.0 | - | -
rxn05440_c0: 7-methyl-trans-oct-2-enoyl-ACP:NAD+ oxidoreductase (A-specific) | NADH + H+ + 7-methyl-trans-oct-2-enoyl-ACP → NAD + 7-methyl-octanoyl-ACP | cytosol | 1.3.1.0 | TCR_RS06165 | -
rxn05392_c0: 7-methyl-octanoyl-ACP:malonyl-[acyl-carrier-protein] C-acyltransferase (decarboxylating) | Malonyl-acyl-carrierprotein- + 7-methyl-octanoyl-ACP → CO2 + ACP + 9-methyl-3-oxo-decanoyl-ACP | cytosol | 2.3.1.0 | TCR_RS03690 and TCR_RS03710 | -
rxn05393_c0: 9-methyl-3-oxo-decanoyl-ACP:NADP+ oxidoreductase | NADPH + H+ + 9-methyl-3-oxo-decanoyl-ACP ⇌ NADP + 9-methyl-3-hydroxy-decanoyl-ACP | cytosol | 1.1.1.0 | TCR_RS04935 and TCR_RS03700 | -
rxn05394_c0: 9-methyl-3-hydroxy-decanoyl-ACP hydro-lyase | 9-methyl-3-hydroxy-decanoyl-ACP → H2O + 9-methyl-trans-dec-2-enoyl-ACP | cytosol | 4.2.1.0 | - | -
rxn05441_c0: 9-methyl-trans-dec-2-enoyl-ACP:NAD+ oxidoreductase (A-specific) | NADH + H+ + 9-methyl-trans-dec-2-enoyl-ACP → NAD + 9-methyl-decanoyl-ACP | cytosol | 1.3.1.0 | TCR_RS06165 | -
rxn05396_c0: 9-methyl-decanoyl-ACP:malonyl-[acyl-carrier-protein] C-acyltransferase (decarboxylating) | Malonyl-acyl-carrierprotein- + 9-methyl-decanoyl-ACP → CO2 + ACP + 11-methyl-3-oxo-dodecanoyl-ACP | cytosol | 2.3.1.0 | TCR_RS03690 and TCR_RS03710 | -
rxn05397_c0: 11-methyl-3-oxo-dodecanoyl-ACP:NADP+ oxidoreductase | NADPH + H+ + 11-methyl-3-oxo-dodecanoyl-ACP ⇌ NADP + 11-methyl-3-hydroxy-dodecanoyl-ACP | cytosol | 1.1.1.0 | TCR_RS04935 and TCR_RS03700 | -
rxn05398_c0: 11-methyl-3-hydroxy-dodecanoyl-ACP hydro-lyase | 11-methyl-3-hydroxy-dodecanoyl-ACP → H2O + 11-methyl-trans-dodec-2-enoyl-ACP | cytosol | 4.2.1.0 | - | -
rxn05442_c0: 11-methyl-trans-dodec-2-enoyl-ACP:NAD+ oxidoreductase (A-specific) | NADH + H+ + 11-methyl-trans-dodec-2-enoyl-ACP → NAD + 11-methyl-dodecanoyl-ACP | cytosol | 1.3.1.0 | TCR_RS06165 | -
rxn05400_c0: 11-methyl-dodecanoyl-ACP:malonyl-[acyl-carrier-protein] C-acyltransferase (decarboxylating) | Malonyl-acyl-carrierprotein- + 11-methyl-dodecanoyl-ACP → CO2 + ACP + 13-methyl-3-oxo-tetra-decanoyl-ACP | cytosol | 2.3.1.0 | TCR_RS03690 and TCR_RS03710 | -
rxn05401_c0: 13-methyl-3-oxo-tetra-decanoyl-ACP:NADP+ oxidoreductase | NADPH + H+ + 13-methyl-3-oxo-tetra-decanoyl-ACP ⇌ NADP + 13-methyl-3-hydroxy-tetra-decanoyl-ACP | cytosol | 1.1.1.0 | TCR_RS04935 and TCR_RS03700 | -